Cyanoamino acid metabolism in alpha proteobacterium HIMB59
Subsystem of Path2Models BMID000000142319, a genome-scale metabolic model of alpha proteobacterium HIMB59. It holds 5 reactions and 9 genes.
The model assigns no subsystems; reactions are grouped by the KEGG pathway of their KEGG reaction, so a group may be only a fragment of its pathway. Arrows are two-way because the pipeline did not curate directions.

- (6R)-5,10-methylenetetrahydrofolate + H2O + glycine <=> L-serine + (6S)-5,6,7,8-tetrahydrofolate in the intracellular. 5,10-Methylenetetrahydrofolate:glycine hydroxymethyltransferase (EC 2.1.2.1), encoded by HIMB59_00014110 or HIMB59_00001390 or HIMB59_00001500 or HIMB59_00006310 or HIMB59_00013360 or HIMB59_00013390.
- H2O + gamma-Glutamyl-beta-cyanoalanine <=> H(+) + 3-cyano-L-alaninate + L-glutamate in the intracellular. (5-Glutamyl)-peptide:amino-acid 5-glutamyltransferase (EC 2.3.2.2), encoded by HIMB59_00011800.
- H2O + gamma-glutamyl-beta-aminopropiononitrile <=> β-aminopropionitrile + L-glutamate in the intracellular. gamma-Glutamyl-beta-aminopropiononitrile amidohydrolase (EC 2.3.2.2), encoded by HIMB59_00011800.
- H(+) + diphosphate(3-) + AMP + L-asparagine zwitterion <=> NH4(+) + ATP + L-aspartate(1-) in the intracellular. L-aspartate:ammonia ligase (AMP-forming) (EC 6.3.1.1, 6.3.5.4), encoded by HIMB59_00014810 or HIMB59_00015140.
- NH4(+) + L-aspartate(1-) <=> L-asparagine zwitterion + H2O in the intracellular. L-Asparagine amidohydrolase (EC 3.5.1.1, 3.5.1.38, 3.5.5.4), encoded by HIMB59_00014810 or HIMB59_00015140.

Genes: HIMB59_00014110, HIMB59_00001390, HIMB59_00001500, HIMB59_00006310, HIMB59_00013360, HIMB59_00013390, HIMB59_00011800, HIMB59_00014810, HIMB59_00015140